Caffeine metabolism in Microlunatus phosphovorus (strain ATCC 700054 / DSM 10555 / JCM 9379 / NBRC 101784 / NCIMB 13414 / VKM Ac-1990 / NM-1)
Subsystem of Path2Models BMID000000141868, a genome-scale metabolic model of Microlunatus phosphovorus (strain ATCC 700054 / DSM 10555 / JCM 9379 / NBRC 101784 / NCIMB 13414 / VKM Ac-1990 / NM-1). It holds 1 reaction and 1 gene.
The model assigns no subsystems; reactions are grouped by the KEGG pathway of their KEGG reaction, so a group may be only a fragment of its pathway. Arrows are two-way because the pipeline did not curate directions.

1. R07981, EC 1.7.3.3
   2 H2O + 1,3,7-trimethyluric acid + dioxygen ⇌ CO(2) + hydrogen peroxide + 3,6,8-Trimethylallantoin  (intracellular)
   Genes: MLP_22140